One subsystem of Lactobacillus delbrueckii subsp. bulgaricus strain Lb1-GS-1 (Tjmoutinho/Lactobacillus), a genome-scale metabolic model of Lactobacillus delbrueckii subsp. bulgaricus: 18 reactions and 4 genes.
The model file names no subsystems; reactions are grouped by the subsystem or pathway that their identifiers have in BiGG, VMH, KEGG or MetaCyc, so a group may be only a fragment of its pathway.

reaction | equation | compartment | EC | gene rule | PMID
Dodecanoyl-[acyl-carrier protein]:malonyl-CoA C-acyltransferase(decarboxylating, oxoacyl- and enoyl-reducing) | NADH + 2 H+ + (2E)-Dodecenoyl-[acp] => NAD + Dodecanoyl-ACP | cytosol | 1.3.1.9, 2.3.1.86 | 1585_._18_._peg_._697 | -
dodecanoyl-[acyl-carrier-protein]:malonyl-[acyl-carrier-protein] C-acyltransferase (decarboxylating) | Dodecanoyl-ACP + Malonyl-acyl-carrierprotein- => CO2 + 3-oxotetradecanoyl-acp + ACP | cytosol | 2.3.1.179, 2.3.1.180, 2.3.1.41 | 1585_._18_._peg_._703 and 1585_._18_._peg_._707 | -
[Acyl-carrier-protein] acetyltransferase | CoA + H+ + hexadecanoyl-acp <=> Palmitoyl-CoA + ACP | cytosol | - | 1585_._18_._peg_._705 | -
Malonyl-CoA:[acyl-carrier-protein] S-malonyltransferase | H+ + Malonyl-CoA + ACP <=> CoA + Malonyl-acyl-carrierprotein- | cytosol | 2.3.1.39, 2.3.1.85, 2.3.1.86 | 1585_._18_._peg_._705 | -
butyryl-[acyl-carrier protein]:malonyl-[acyl-carrier-protein] C-acyltransferase (decarboxylating) | Butyryl-ACP + Malonyl-acyl-carrierprotein- => CO2 + 3-Oxohexanoyl-[acp] + ACP | cytosol | 2.3.1.179, 2.3.1.180, 2.3.1.41 | 1585_._18_._peg_._703 and 1585_._18_._peg_._707 | -
acetyl-CoA:[acyl-carrier-protein] S-acetyltransferase | Acetyl-CoA + ACP <=> CoA + Acetyl-ACP | cytosol | 2.3.1.179, 2.3.1.180, 2.3.1.38 | 1585_._18_._peg_._703 and 1585_._18_._peg_._707 | -
Acyl-[acyl-carrier-protein]:malonyl-[acyl-carrier-protein] C-acyltransferase (decarboxylating) | Malonyl-acyl-carrierprotein- + Acetyl-ACP => CO2 + Acetoacetyl-ACP + ACP | cytosol | 2.3.1.179, 2.3.1.180, 2.3.1.41 | 1585_._18_._peg_._703 and 1585_._18_._peg_._707 | -
hexanoyl-[acyl-carrier protein]:malonyl-[acyl-carrier-protein] C-acyltransferase (decarboxylating) | H+ + Hexanoyl-ACP + Malonyl-acyl-carrierprotein- => CO2 + 3-oxooctanoyl-acp + ACP | cytosol | 2.3.1.179, 2.3.1.180, 2.3.1.41 | 1585_._18_._peg_._703 and 1585_._18_._peg_._707 | -
Decanoyl-[acyl-carrier protein]:malonyl-[acyl-carrier-protein] C-acyltransferase (decarboxylating) | Decanoyl-ACP + Malonyl-acyl-carrierprotein- => CO2 + 3-oxododecanoyl-acp + ACP | cytosol | 2.3.1.179, 2.3.1.180, 2.3.1.41 | 1585_._18_._peg_._703 and 1585_._18_._peg_._707 | -
Tetradecanoyl-[acyl-carrier protein]:malonyl-[acyl-carrier-protein] C-acyltransferase (decarboxylating) | Myristoyl-ACP + Malonyl-acyl-carrierprotein- => CO2 + 3-oxohexadecanoyl-acp + ACP | cytosol | 2.3.1.179, 2.3.1.180, 2.3.1.41 | 1585_._18_._peg_._703 and 1585_._18_._peg_._707 | -
Octanoyl-[acyl-carrier protein]:malonyl-[acyl-carrier-protein] C-acyltransferase (decarboxylating) | Octanoyl-ACP + Malonyl-acyl-carrierprotein- => CO2 + 3-oxodecanoyl-acp + ACP | cytosol | 2.3.1.179, 2.3.1.180, 2.3.1.41 | 1585_._18_._peg_._703 and 1585_._18_._peg_._707 | -
Decanoyl-[acyl-carrier protein]:malonyl-CoA C-acyltransferase(decarboxylating, oxoacyl- and enoyl-reducing) | NADH + 2 H+ + (2E)-Decenoyl-[acp] => NAD + Decanoyl-ACP | cytosol | 1.3.1.9, 2.3.1.86 | 1585_._18_._peg_._697 | -
Butyryl-[acyl-carrier protein]:malonyl-CoA C-acyltransferase(decarboxylating, oxoacyl- and enoyl-reducing) | NADH + 2 H+ + But-2-enoyl-[acyl-carrier protein] => NAD + Butyryl-ACP | cytosol | 1.3.1.9, 2.3.1.86 | 1585_._18_._peg_._697 | -
rxn07579 | NADH + H+ + (2E)-Octadecenoyl-[acp] <=> NAD + Stearoyl-[acyl-carrier protein] | cytosol | 1.3.1.-, 1.3.1.9 | 1585_._18_._peg_._697 | -
Octanoyl-[acyl-carrier protein]:malonyl-CoA C-acyltransferase(decarboxylating, oxoacyl- and enoyl-reducing) | NADH + H+ + (2E)-Octenoyl-[acp] => NAD + Octanoyl-ACP | cytosol | 1.3.1.9, 2.3.1.86 | 1585_._18_._peg_._697 | -
Hexadecanoyl-[acyl-carrier protein]:malonyl-CoA C-acyltransferase(decarboxylating, oxoacyl- and enoyl-reducing) | NADH + H+ + (2E)-Hexadecenoyl-[acp] => NAD + hexadecanoyl-acp | cytosol | 1.3.1.9, 2.3.1.86 | 1585_._18_._peg_._697 | -
Tetradecanoyl-[acyl-carrier protein]:malonyl-CoA C-acyltransferase(decarboxylating, oxoacyl- and enoyl-reducing) | NADH + 2 H+ + (2E)-Tetradecenoyl-[acp] => NAD + Myristoyl-ACP | cytosol | 1.3.1.9, 2.3.1.86 | 1585_._18_._peg_._697 | -
Hexanoyl-[acyl-carrier protein]:malonyl-CoA C-acyltransferase(decarboxylating, oxoacyl- and enoyl-reducing) | NADH + H+ + (2E)-Hexenoyl-[acp] => NAD + Hexanoyl-ACP | cytosol | 1.3.1.9, 2.3.1.86 | 1585_._18_._peg_._697 | -

Subsystem: Fatty acid biosynthesis